One subsystem of AGORA2 Enterococcus faecalis Fly1, a genome-scale metabolic model of Enterococcus faecalis Fly1, version 2.01: 11 reactions and 11 genes.

1. acetyl-CoA C-acyltransferase (butanoyl-CoA) (r), EC 2.3.1.16
   Acetyl-CoA + Butanoyl-CoA <-> 3-Oxohexanoyl-CoA + CoA  (cytosol)
   Genes: WP_002377649.1

2. acetyl-CoA C-acyltransferase (hexanoyl-CoA) (r), EC 2.3.1.16
   Acetyl-CoA + Hexanoyl-CoA (n-C6:0CoA) <-> 3-Oxooctanoyl-CoA + CoA  (cytosol)
   Genes: WP_002377649.1

3. acetyl-CoA C-acyltransferase (octanoyl-CoA) (r), EC 2.3.1.16
   Acetyl-CoA + Octanoyl-CoA (n-C8:0CoA) <-> 3-Oxodecanoyl-CoA + CoA  (cytosol)
   Genes: WP_002377649.1

4. acetyl-CoA C-acyltransferase (decanoyl-CoA) (r), EC 2.3.1.16
   Acetyl-CoA + Decanoyl-CoA (n-C10:0CoA) <-> 3-Oxododecanoyl-CoA + CoA  (cytosol)
   Genes: WP_002377649.1

5. acetyl-CoA C-acyltransferase (dodecanoyl-CoA) (r), EC 2.3.1.16
   Acetyl-CoA + Dodecanoyl-CoA (n-C12:0CoA) <-> 3-Oxotetradecanoyl-CoA + CoA  (cytosol)
   Genes: WP_002377649.1

6. acetyl-CoA C-acyltransferase (tetradecanoyl-CoA) (r), EC 2.3.1.16
   Acetyl-CoA + Tetradecanoyl-CoA (n-C14:0CoA) <-> 3-oxopalmitoyl-CoA(4-) + CoA  (cytosol)
   Genes: WP_002377649.1

7. O-Acylcarnitine acylhydrolase
   H2O + O-Acylcarnitine <-> R total + L-Carnitine + H+  (cytosol)
   Genes: WP_002375854.1 or EFKG_RS13325

8. Acetyl Coenzyme A Carboxylase, EC 6.4.1.2
   Acetyl-CoA + ATP + Bicarbonate -> ADP + H+ + Malonyl-CoA + phosphate  (cytosol)
   Genes: EFKG_RS08930

9. Malonyl Coenzyme A-Acp Transacylase, EC 2.3.1.85
   acyl carrier protein + Malonyl-CoA <-> CoA + Malonyl-[acyl-carrier protein]  (cytosol)
   Genes: EFKG_RS10005 or WP_002376438.1

10. Acetyl Coenzyme A Acp Transacylase, EC 2.3.1.38
   acyl carrier protein + Acetyl-CoA <-> Acetyl-ACP + CoA  (cytosol)
   Genes: EFKG_RS09990 and (EFKG_RS06070 or EFKG_RS10015)

11. Palmitoyl-CoA:retinol O-acyltransferase
   O2 + Palmitoyl-CoA (n-C16:0CoA) + All-trans-Retinol -> Retinyl Palmitate + CoA + H2O  (cytosol)
   Genes: WP_002355836.1 or EFKG_RS08240

Genes: WP_002377649.1, WP_002375854.1, EFKG_RS13325, EFKG_RS08930, EFKG_RS09990, EFKG_RS06070, EFKG_RS10015, EFKG_RS10005, WP_002376438.1, WP_002355836.1, EFKG_RS08240

Subsystem: Fatty acid oxidation